Organism: Rattus norvegicus
Category: Metabolic

## Summary
A triglyceride (TG, triacylglycerol, TAG, or triacylglyceride) is an ester derived from glycerol and three fatty acids. Triglycerides are the main constituents of body fat in humans and other animals, as well as vegetable fat. They are also present in the blood to enable the bidirectional transference of adipose fat and blood glucose from the liver, and are a major component of human skin oils (Wikipedia). De novo biosynthesis of triglycerides is also known as the phosphatidic acid pathway, and it is mainly associated with the liver and adipose tissue. All membrane-localized enzymes are coloured dark green in the image. First, dihydroxyacetone phosphate (or glycerone phosphate) from glycolysis is used by the cytosolic enzyme glycerol-3-phosphate dehydrogenase [NAD(+)] to synthesize sn-glycerol 3-phosphate. Second, the mitochondrial outer membrane enzyme glycerol-3-phosphate acyltransferase esterifies an acyl-group to the sn-1 position of sn-glycerol 3-phosphate to form 1-acyl-sn-glycerol 3-phosphate (lysophosphatidic acid or LPA). The next three steps are localized to the endoplasmic reticulum membrane. The enzyme 1-acyl-sn-glycerol-3-phosphate acyltransferase converts LPA into phosphatidic acid (1,2-diacyl-sn-glycerol 3-phosphate) by esterifying an acyl-group to the sn-2 position of the glycerol backbone. Next, magnesium-dependent phosphatidate phosphatase catalyzes the conversion of phosphatidic acid into diacylglycerol. Last, the enzyme diacylglycerol O-acyltransferase synthesizes triacylglycerol from diacylglycerol and a fatty acyl-CoA.

## Proteins
Glycerol-3-phosphate dehydrogenase [NAD(+)] (Gpd1l, D3ZAP9); Glycerol-3-phosphate acyltransferase 2, mitochondrial (Gpat2, D3ZI76); 1-acylglycerol-3-phosphate O-acyltransferase 1; Lipin 2; Diacylglycerol O-acyltransferase 1 (Dgat1, Q9ERM3)

## Metabolites
Coenzyme A; DG(i-21:0/12:0/0:0); Dihydroxyacetone phosphate; Glycerol 3-phosphate; Hydrogen Ion; Isododecanoyl-CoA; Isoheneicosanoyl-CoA; LPA(i-21:0/0:0); Lauroyl-CoA; NAD; NADH; PA(i-21:0/12:0); Phosphate; TG(i-21:0/12:0/i-12:0); Water

## Reactions
1. NADH + Dihydroxyacetone phosphate + Hydrogen Ion => NAD + Glycerol 3-phosphate; enzyme: Glycerol-3-phosphate dehydrogenase [NAD(+)], cytoplasmic (Gpd1l)
2. Isoheneicosanoyl-CoA + Glycerol 3-phosphate => Coenzyme A + LPA(i-21:0/0:0); enzyme: Glycerol-3-phosphate acyltransferase 2, mitochondrial (Gpat2)
3. Transport: LPA(i-21:0/0:0) [Mitochondrial Outer Membrane] => LPA(i-21:0/0:0) [Endoplasmic Reticulum Membrane]
4. LPA(i-21:0/0:0) + Lauroyl-CoA => Coenzyme A + PA(i-21:0/12:0); enzyme: 1-acylglycerol-3-phosphate O-acyltransferase 1
5. Water + PA(i-21:0/12:0) => DG(i-21:0/12:0/0:0) + Phosphate; enzyme: Lipin 2
6. DG(i-21:0/12:0/0:0) + Isododecanoyl-CoA => Coenzyme A + TG(i-21:0/12:0/i-12:0); enzyme: Diacylglycerol O-acyltransferase (Dgat1)

## Linked pathways
Glycolysis via Dihydroxyacetone phosphate

Pathway: De Novo Triacylglycerol Biosynthesis TG(i-21:0/12:0/i-12:0) (SMP0107579, PW108620)